2-Oxocarboxylic acid metabolism - Carassius gibelio (silver crucian carp)
KEGG pathway cgib01210
Organism: Carassius gibelio (silver crucian carp) (Eukaryotes > Animals > Fishes > Cypriniformes)
Projected from a reference pathway through KEGG orthologs, so not all of it need apply to this organism.
Class: Pathway map

2-Oxocarboxylic acids, also called 2-oxo acids and alpha-keto acids, are the most elementary set of metabolites that includes pyruvate (2-oxopropanoate), 2-oxobutanoate, oxaloacetate (2-oxosuccinate) and 2-oxoglutarate. This diagram illustrates the architecture of chain extension and modification reaction modules for 2-oxocarboxylic acids. The chain extension module RM001 is a tricarboxylic pathway where acetyl-CoA derived carbon is used to extend the chain length by one. The chain modification modules RM002 (including RM032) and RM033, together with a reductive amination step (RC00006 or RC00036), generate basic and branched-chain amino acids, respectively. The modification module RM030 is used in the biosynthesis of glucosinolates, a class of plant secondary metabolites, for conversion to oxime followed by addition of thio-glucose moiety. Furthermore, the chain extension from 2-oxoadipate to 2-oxosuberate is followed by coenzyme B biosynthesis in methonogenic archaea.

Citrate cycle, first carbon oxidation, oxaloacetate => 2-oxoglutarate (module M00010, complete in this genome)
Step 1: Oxaloacetate + Acetyl-CoA => Citrate. Citrate + CoA <=> Acetyl-CoA + H2O + Oxaloacetate (R00351, EC 2.3.3.1). Catalysed by citrate synthase: 127945135, cs (128011498).
Step 2: Citrate => Isocitrate. Citrate <=> cis-Aconitate + H2O (R01325, EC 4.2.1.3). Catalysed by aconitate hydratase: aco2 (127969122), aco1 (128016441), 128025185. Then: Isocitrate <=> cis-Aconitate + H2O (R01900, EC 4.2.1.3). Catalysed by aconitate hydratase: aco2, aco1, 128025185. Alternatively: Citrate <=> Isocitrate (R01324, EC 4.2.1.3). Catalysed by aconitate hydratase: aco2, aco1, 128025185.
Step 3: Isocitrate => 2-Oxoglutarate. Isocitrate + NADP+ <=> Oxalosuccinate + NADPH + H+ (R01899, EC 1.1.1.42). Catalysed by isocitrate dehydrogenase: 127934204, idh1 (127965502), idh2 (127977167), 128019842. Then: Oxalosuccinate <=> 2-Oxoglutarate + CO2 (R00268, EC 1.1.1.42). Catalysed by isocitrate dehydrogenase: 127934204, idh1, idh2, 128019842. Alternatively: Isocitrate + NADP+ <=> 2-Oxoglutarate + CO2 + NADPH + H+ (R00267, EC 1.1.1.42). Catalysed by isocitrate dehydrogenase: 127934204, idh1, idh2, 128019842. Alternatively: Isocitrate + NAD+ <=> 2-Oxoglutarate + CO2 + NADH + H+ (R00709, EC 1.1.1.41). Catalysed by isocitrate dehydrogenase (NAD+): 127942081, 127944808, 127947287, idh3b (127986608), 128011212, 128011683, 128014449.

Further reactions
* 3-Methyl-2-oxobutanoic acid <=> L-Valine. L-Valine + 2-Oxoglutarate <=> 3-Methyl-2-oxobutanoic acid + L-Glutamate (R01214, EC 2.6.1.42). Catalysed by branched-chain amino acid aminotransferase: 127949023, 127953658, 127956780, 127974905.
* (S)-3-Methyl-2-oxopentanoic acid <=> L-Isoleucine. L-Isoleucine + 2-Oxoglutarate <=> (S)-3-Methyl-2-oxopentanoic acid + L-Glutamate (R02199, EC 2.6.1.42). Catalysed by branched-chain amino acid aminotransferase: 127949023, 127953658, 127956780, 127974905.
* L-Glutamate => N-Acetyl-L-glutamate. Acetyl-CoA + L-Glutamate <=> CoA + N-Acetyl-L-glutamate (R00259, EC 2.3.1.1). Catalysed by N-acetylglutamate synthase: nags (127953713).
* N-Acetylornithine => L-Ornithine. N-Acetylornithine + H2O <=> Acetate + L-Ornithine (R00669, EC 3.5.1.14). Catalysed by aminoacylase: acy1 (127987355), 127987361.
* 2-Oxoglutarate <=> L-Glutamate. L-Alanine + 2-Oxoglutarate <=> Pyruvate + L-Glutamate (R00258, EC 2.6.1.2). Catalysed by alanine transaminase: gptl (127938985), 127950447, gpt (127951009), gpt2 (127961513), 128016736, 128022314, si:ch211-217a12.1 (128025680).
* Links 2-Oxoglutarate + L-Phenylalanine and L-Glutamate + Phenylpyruvate. L-Phenylalanine + 2-Oxoglutarate <=> Phenylpyruvate + L-Glutamate (R00694, EC 2.6.1.1). Catalysed by aspartate aminotransferase, cytoplasmic: got1 (127970390), got1l1 (128018361), 128025968; aspartate aminotransferase, mitochondrial: 127934555, got2b (127962559), got2a (127977788), 128017742.
* Links 2-Oxoglutarate + L-Tyrosine and L-Glutamate + 3-(4-Hydroxyphenyl)pyruvate. L-Tyrosine + 2-Oxoglutarate <=> 3-(4-Hydroxyphenyl)pyruvate + L-Glutamate (R00734, EC 2.6.1.1). Catalysed by aspartate aminotransferase, cytoplasmic: got1, got1l1, 128025968; aspartate aminotransferase, mitochondrial: 127934555, got2b, got2a, 128017742.
* 2-Oxoglutarate => Succinyl-CoA. 2-Oxoglutarate + CoA + NAD+ <=> Succinyl-CoA + CO2 + NADH + H+ (R08549, EC 1.2.1.105). Catalysed by 2-oxoglutarate dehydrogenase E1 component: 127963276, ogdhb (127966220), ogdhl (127969793), 128018332; dihydrolipoyl dehydrogenase: 127947448, dldh (128014534); 2-oxoglutarate dehydrogenase E2 component (dihydrolipoamide succinyltransferase): dlst (127933208), 127975807.
* 2-Oxoadipate => Glutaryl-CoA. 2-Oxoadipate + CoA + NAD+ <=> Glutaryl-CoA + CO2 + NADH + H+ (R01933, EC 1.2.1.-). Catalysed by dihydrolipoyl dehydrogenase: 127947448, dldh; 2-oxoglutarate dehydrogenase E2 component (dihydrolipoamide succinyltransferase): dlst, 127975807; 2-oxoadipate dehydrogenase E1 component: 127946691, dhtkd1 (128014587).
* 2-Oxoadipate <=> L-2-Aminoadipate. L-2-Aminoadipate + 2-Oxoglutarate <=> 2-Oxoadipate + L-Glutamate (R01939, EC 2.6.1.39). Catalysed by kynurenine/2-aminoadipate aminotransferase: aadat (128017423).
* Pyruvate => Acetyl-CoA. Pyruvate + CoA + NAD+ <=> Acetyl-CoA + CO2 + NADH + H+ (R00209, EC 1.2.1.104). Catalysed by pyruvate dehydrogenase E1 component subunit alpha: 127946296, 127957507, 127957508, 128011414; pyruvate dehydrogenase E1 component subunit beta: pdhb (127942937), 127986950, 127986951; dihydrolipoyl dehydrogenase: 127947448, dldh; pyruvate dehydrogenase E2 component (dihydrolipoyllysine-residue acetyltransferase): 127941921, dlat (127986426), 128015019.
* 3-Methyl-2-oxobutanoic acid => 2-Methylpropanoyl-CoA. 3-Methyl-2-oxobutanoic acid + CoA + NAD+ <=> 2-Methylpropanoyl-CoA + CO2 + NADH + H+ (R01210, EC 1.2.1.25). Catalysed by 2-oxoisovalerate dehydrogenase E1 component subunit alpha: 127934021, bckdha (127977757); 2-oxoisovalerate dehydrogenase E1 component subunit beta: 128030913; dihydrolipoyl dehydrogenase: 127947448, dldh; 2-oxoisovalerate dehydrogenase E2 component (dihydrolipoyl transacylase): 127943418, 127950921, 127988432.
* 2-Oxobutanoate <=> (S)-2-Aminobutanoate. (S)-2-Aminobutanoate + 2-Oxoglutarate <=> 2-Oxobutanoate + L-Glutamate (R10991, EC 2.6.1.42). Catalysed by branched-chain amino acid aminotransferase: 127949023, 127953658, 127956780, 127974905.
* 2-Oxobutanoate <=> (S)-2-Aminobutanoate. L-Alanine + 2-Oxobutanoate <=> Pyruvate + (S)-2-Aminobutanoate (R10992, EC 2.6.1.44). Catalysed by alanine-glyoxylate transaminase / (R)-3-amino-2-methylpropionate-pyruvate transaminase: 127942278, agxt2 (127986039).
* (S)-3-Methyl-2-oxopentanoic acid => (S)-2-Methylbutanoyl-CoA. (S)-3-Methyl-2-oxopentanoic acid + CoA + NAD+ <=> (S)-2-Methylbutanoyl-CoA + CO2 + NADH + H+ (R03171, EC 1.2.1.25). Catalysed by 2-oxoisovalerate dehydrogenase E1 component subunit alpha: 127934021, bckdha; 2-oxoisovalerate dehydrogenase E1 component subunit beta: 128030913; dihydrolipoyl dehydrogenase: 127947448, dldh; 2-oxoisovalerate dehydrogenase E2 component (dihydrolipoyl transacylase): 127943418, 127950921, 127988432.
* Oxaloacetate <=> L-Aspartate. L-Aspartate + 2-Oxoglutarate <=> Oxaloacetate + L-Glutamate (R00355, EC 2.6.1.1). Catalysed by aspartate aminotransferase, cytoplasmic: got1, got1l1, 128025968; aspartate aminotransferase, mitochondrial: 127934555, got2b, got2a, 128017742.
* 4-Methyl-2-oxopentanoate <=> L-Leucine. L-Leucine + 2-Oxoglutarate <=> 4-Methyl-2-oxopentanoate + L-Glutamate (R01090, EC 2.6.1.42). Catalysed by branched-chain amino acid aminotransferase: 127949023, 127953658, 127956780, 127974905.
* 4-Methyl-2-oxopentanoate => 3-Methylbutanoyl-CoA. 4-Methyl-2-oxopentanoate + CoA + NAD+ <=> 3-Methylbutanoyl-CoA + CO2 + NADH + H+ (R01651, EC 1.2.1.25). Catalysed by 2-oxoisovalerate dehydrogenase E1 component subunit alpha: 127934021, bckdha; 2-oxoisovalerate dehydrogenase E1 component subunit beta: 128030913; dihydrolipoyl dehydrogenase: 127947448, dldh; 2-oxoisovalerate dehydrogenase E2 component (dihydrolipoyl transacylase): 127943418, 127950921, 127988432.
* L-Alanine <=> Pyruvate. L-Alanine + Glyoxylate <=> Pyruvate + Glycine (R00369, EC 2.6.1.44). Catalysed by alanine-glyoxylate transaminase / (R)-3-amino-2-methylpropionate-pyruvate transaminase: 127942278, agxt2; alanine-glyoxylate transaminase / serine-glyoxylate transaminase / serine-pyruvate transaminase: agxtb (127951512), agxta (127958980), 128015550, 128027612.
* Links 2-Oxo-5-methylthiopentanoic acid and Homomethionine. 2-Oxo-5-methylthiopentanoic acid + L-Amino acid <=> Homomethionine + 2-Oxo acid (R08622, EC 2.6.1.-). Catalysed by branched-chain amino acid aminotransferase: 127949023, 127953658, 127956780, 127974905.
* Links 2-Oxo-6-methylthiohexanoic acid and Dihomomethionine. 2-Oxo-6-methylthiohexanoic acid + L-Amino acid <=> Dihomomethionine + 2-Oxo acid (R08626, EC 2.6.1.-). Catalysed by branched-chain amino acid aminotransferase: 127949023, 127953658, 127956780, 127974905.

Modules complete in this genome
* Lysine degradation, lysine => saccharopine => acetoacetyl-CoA (M00032)
* Citrate cycle, first carbon oxidation, oxaloacetate => 2-oxoglutarate (M00010)
* Citrate cycle, second carbon oxidation, 2-oxoglutarate => oxaloacetate (M00011)
* Pyruvate oxidation, pyruvate => acetyl-CoA (M00307)

Related pathways
* Citrate cycle (TCA cycle); Arginine biosynthesis; Alanine, aspartate and glutamate metabolism; Glycine, serine and threonine metabolism; Cysteine and methionine metabolism; Valine, leucine and isoleucine biosynthesis; Lysine degradation; Pyruvate metabolism; Propanoate metabolism
